Polycyclic aromatic hydrocarbon degradation - Novosphingobium sp. Gsoil 351
KEGG pathway nog00624
Organism: Novosphingobium sp. Gsoil 351 (Prokaryotes > Bacteria > Alphaproteobacteria > Novosphingobium)
Projected from a reference pathway through KEGG orthologs, so not all of it need apply to this organism.
Only part of this genome's gene assignments is listed here.
Class: Metabolism > Xenobiotics biodegradation and metabolism

Reactions:
- 3,4-Dihydroxybenzoate => 3-Carboxy-cis,cis-muconate. 3,4-Dihydroxybenzoate + Oxygen <=> 3-Carboxy-cis,cis-muconate (R01631, EC 1.13.11.3). Catalysed by protocatechuate 3,4-dioxygenase, beta subunit: GKE62_03435.
